EMBL GEMs Acetoanaerobium sticklandii DSM 519: Valine, leucine, and isoleucine metabolism
Organism: Acetoanaerobium sticklandii DSM 519
15 reactions and 10 genes.
The model file names no subsystems; reactions are grouped by the subsystem or pathway that their identifiers have in BiGG, VMH, KEGG or MetaCyc, so a group may be only a fragment of its pathway.

1. Acetolactate synthase (ACLS), EC 2.2.1.6
   H+ + 2 Pyruvate => (S)-2-Acetolactate + CO2  (cytosol)
   Genes: WP_013361636.1

2. Ketol-acid reductoisomerase (2,3-dihydroxy-3-methylbutanoate) (KARA1), EC 1.1.1.86
   (R)-2,3-Dihydroxy-3-methylbutanoate + NADP+ <=> (S)-2-Acetolactate + H+ + NADPH  (cytosol)
   Genes: WP_013361634.1

3. Dihydroxy-acid dehydratase (2,3-dihydroxy-3-methylbutanoate) (DHAD1), EC 4.2.1.9
   (R)-2,3-Dihydroxy-3-methylbutanoate => 3-Methyl-2-oxobutanoate + H2O  (cytosol)
   Genes: WP_013361635.1 or WP_013362028.1

4. 2-isopropylmalate synthase (IPPS), EC 2.3.3.13
   3-Methyl-2-oxobutanoate + Acetyl-CoA + H2O => 3-Carboxy-3-hydroxy-4-methylpentanoate + CoA + H+  (cytosol)
   Genes: WP_013360637.1

5. 2-isopropylmalate hydratase (IPPMIb), EC 4.2.1.33
   2-Isopropylmaleate + H2O <=> 3-Carboxy-3-hydroxy-4-methylpentanoate  (cytosol)
   Genes: WP_013360638.1 and WP_013360639.1

6. Valine transaminase (VALTA), EC 2.6.1.6
   2-Oxoglutarate + L-Valine <=> 3-Methyl-2-oxobutanoate + L-Glutamate  (cytosol)
   Genes: WP_013360394.1

7. Isoleucine transaminase (ILETA), EC 2.6.1.42
   2-Oxoglutarate + L-Isoleucine <=> (S)-3-Methyl-2-oxopentanoate + L-Glutamate  (cytosol)
   Genes: WP_013360394.1

8. Leucine transaminase (LEUTA), EC 2.6.1.67
   2-Oxoglutarate + L-Leucine <=> 4-Methyl-2-oxopentanoate + L-Glutamate  (cytosol)
   Genes: WP_013360394.1

9. 3-isopropylmalate dehydrogenase (IPMD), EC 1.1.1.85
   3-Carboxy-2-hydroxy-4-methylpentanoate + NAD+ => 3-Carboxy-4-methyl-2-oxopentanoate + H+ + NADH  (cytosol)
   Genes: WP_013360640.1

10. 2-Oxo-4-methyl-3-carboxypentanoate decarboxylation (OMCDC), EC 1.1.1.85
   3-Carboxy-4-methyl-2-oxopentanoate + H+ => 4-Methyl-2-oxopentanoate + CO2  (cytosol)
   Genes: none (spontaneous)

11. 3-isopropylmalate dehydratase (IPPMIa), EC 4.2.1.33
   3-Carboxy-2-hydroxy-4-methylpentanoate <=> 2-Isopropylmaleate + H2O  (cytosol)
   Genes: WP_013360638.1 and WP_013360639.1

12. L-threonine deaminase (THRD_L), EC 4.3.1.19
   L-Threonine => 2-Oxobutanoate + Ammonium  (cytosol)
   Genes: WP_013360618.1

13. 2-aceto-2-hydroxybutanoate synthase (ACHBS), EC 2.2.1.6
   2-Oxobutanoate + H+ + Pyruvate => (S)-2-Aceto-2-hydroxybutanoate + CO2  (cytosol)

14. Ketol-acid reductoisomerase (2-Acetolactate) (KARA2), EC 1.1.1.86
   (S)-2-Aceto-2-hydroxybutanoate + H+ + NADPH <=> (R)-2,3-Dihydroxy-3-methylpentanoate + NADP+  (cytosol)
   Genes: WP_013361634.1

15. Dihydroxy-acid dehydratase (2,3-dihydroxy-3-methylpentanoate) (DHAD2), EC 4.2.1.9
   (R)-2,3-Dihydroxy-3-methylpentanoate => (S)-3-Methyl-2-oxopentanoate + H2O  (cytosol)
   Genes: WP_013361635.1 or WP_013362028.1

Genes: WP_013361636.1, WP_013361635.1, WP_013362028.1, WP_013360394.1, WP_013360640.1, WP_013360638.1, WP_013360639.1, WP_013360637.1, WP_013361634.1, WP_013360618.1